# Steroid biosynthesis - Brevundimonas sp. DS20
KEGG pathway brd00100
Organism: Brevundimonas sp. DS20 (Prokaryotes > Bacteria > Alphaproteobacteria > Brevundimonas)
Genes are placed on KEGG's reference pathway by orthology. The organism may not use every step.
Class: Metabolism > Lipid metabolism

Reactions:
- Delta7-Avenasterol => 5-Dehydroavenasterol. Delta7-Avenasterol + 2 Ferrocytochrome b5 + Oxygen + 2 H+ <=> 5-Dehydroavenasterol + 2 Ferricytochrome b5 + 2 H2O (R07486, EC 1.14.19.20). Catalysed by Delta7-sterol 5-desaturase: JL11_05930.
- Episterol => 5-Dehydroepisterol. Episterol + 2 Ferrocytochrome b5 + Oxygen + 2 H+ <=> 5-Dehydroepisterol + 2 Ferricytochrome b5 + 2 H2O (R07491, EC 1.14.19.20). Catalysed by Delta7-sterol 5-desaturase: JL11_05930.
- Lathosterol => 7-Dehydrocholesterol. Lathosterol + 2 Ferrocytochrome b5 + Oxygen + 2 H+ <=> 7-Dehydrocholesterol + 2 Ferricytochrome b5 + 2 H2O (R07215, EC 1.14.19.20). Catalysed by Delta7-sterol 5-desaturase: JL11_05930.
- Episterol => 5,7,24(28)-Ergostatrienol. Episterol + 2 Ferrocytochrome b5 + Oxygen + 2 H+ <=> 5,7,24(28)-Ergostatrienol + 2 Ferricytochrome b5 + 2 H2O (R07505). Catalysed by Delta7-sterol 5-desaturase: JL11_05930.
